De Novo Triacylglycerol Biosynthesis TG(a-25:0/i-16:0/20:0) (SMP0039383, PW040287)

Organism: Homo sapiens
Category: Metabolic

Description:
A triglyceride (TG, triacylglycerol, TAG, or triacylglyceride) is an ester derived from glycerol and three fatty acids. Triglycerides are the main constituents of body fat in humans and other animals, as well as vegetable fat. They are also present in the blood to enable the bidirectional transference of adipose fat and blood glucose from the liver, and are a major component of human skin oils. (Wikipedia) De novo biosynthesis of triglycerides is also known as the phosphatidic acid pathway, and it is mainly associated with the liver and adipose tissue. All membrane-localized enzymes are coloured dark green in the image. First, dihydroxyacetone phosphate (or glycerone phosphate) from glycolysis is used by the cytosolic enzyme glycerol-3-phosphate dehydrogenase [NAD(+)] to synthesize sn-glycerol 3-phosphate. Second, the mitochondrial outer membrane enzyme glycerol-3-phosphate acyltransferase esterifies an acyl-group to the sn-1 position of sn-glycerol 3-phosphate to form 1-acyl-sn-glycerol 3-phosphate (lysophosphatidic acid or LPA). The next three steps are localized to the endoplasmic reticulum membrane. The enzyme 1-acyl-sn-glycerol-3-phosphate acyltransferase converts LPA into phosphatidic acid (1,2-diacyl-sn-glycerol 3-phosphate) by esterifying an acyl-group to the sn-2 position of the glycerol backbone. Next, magnesium-dependent phosphatidate phosphatase catalyzes the conversion of phosphatidic acid into diacylglycerol. Last, the enzyme diacylglycerol O-acyltransferase synthesizes triacylglycerol from diacylglycerol and a fatty acyl-CoA.

Proteins:
Glycerol-3-phosphate acyltransferase 1, mitochondrial (GPAM, Q9HCL2); Glycerol-3-phosphate dehydrogenase [NAD(+)], cytoplasmic (GPD1, P21695); 1-acyl-sn-glycerol-3-phosphate acyltransferase alpha (AGPAT1, Q99943); Diacylglycerol O-acyltransferase 1 (DGAT1, O75907); Phosphatidate phosphatase LPIN1 (LPIN1, Q14693)

Metabolites:
Anteisopentacosanoyl-CoA; Coenzyme A; DG(a-25:0/i-16:0/0:0); Dihydroxyacetone phosphate; Eicosanoyl-CoA; Glycerol 3-phosphate; Hydrogen Ion; Isohexadecanoyl-CoA; LPA(a-25:0/0:0); NAD; NADH; PA(a-25:0/i-16:0); Phosphate; TG(a-25:0/i-16:0/20:0); Water

Reactions:
1. NADH + Dihydroxyacetone phosphate + Hydrogen Ion => NAD + Glycerol 3-phosphate; catalyst: Glycerol-3-phosphate dehydrogenase [NAD(+)], cytoplasmic (GPD1)
2. Anteisopentacosanoyl-CoA + Glycerol 3-phosphate => Coenzyme A + LPA(a-25:0/0:0); catalyst: Glycerol-3-phosphate acyltransferase 1, mitochondrial (GPAM)
3. LPA(a-25:0/0:0) + Isohexadecanoyl-CoA => Coenzyme A + PA(a-25:0/i-16:0); catalyst: 1-acyl-sn-glycerol-3-phosphate acyltransferase alpha (AGPAT1)
4. Water + PA(a-25:0/i-16:0) => Phosphate + DG(a-25:0/i-16:0/0:0); catalyst: Phosphatidate phosphatase LPIN1 (LPIN1)
5. Eicosanoyl-CoA + DG(a-25:0/i-16:0/0:0) => Coenzyme A + TG(a-25:0/i-16:0/20:0); catalyst: Diacylglycerol O-acyltransferase 1 (DGAT1)

Linked pathways:
Glycolysis via Dihydroxyacetone phosphate

References:
PMID 18238778, PMID 21873652, PMID 16214399, PMID 8944226, PMID 24549054, PMID 7772607, PMID 14702039, PMID 17974005